lipoate salvage II in an organism or community that the file does not name
Subsystem of GCA_900475675.1 (dienerlab/2026_strain_course), a genome-scale metabolic model of an organism or community that the file does not name. It holds 3 reactions and 1 gene.

1. ATP:lipoate adenylyltransferase (rxn07584_c0), EC 6.3.1.20
   ATP + Lipoate -> PPi + Lipoyl-AMP  (cytosol)
   Genes: LS483403_1_763

2. rxn07585 (rxn07585_c0), EC 6.3.1.20
   Lipoyl-AMP + Apoprotein -> 2 H+ + AMP + Protein N6-(lipoyl)lysine  (cytosol)
   Genes: LS483403_1_763

3. ATP:lipoate adenylyltransferase (rxn15699_c0), EC 6.3.1.20
   ATP + (R)-Lipoic acid -> PPi + Lipoyl-AMP  (cytosol)
   Genes: LS483403_1_763